AGORA2 Escherichia coli 96 0427: Purine synthesis
Organism: Escherichia coli 96 0427
13 reactions and 13 genes.

- N6-(1,2-Dicarboxyethyl)-AMP <=> AMP + Fumarate in the cytosol. adenylsuccinate lyase (EC 4.3.2.2), encoded by (WP_000423729.1 or BB96_RS17565) or (BB96_RS17565 or WP_000423729.1). Rhea 16856; KEGG R01083; MetaNetX MNXR95493.
- (S)-2-[5-Amino-1-(5-phospho-D-ribosyl)imidazole-4-carboxamido]succinate <=> 5-Amino-1-(5-Phospho-D-ribosyl)imidazole-4-carboxamide + Fumarate in the cytosol. adenylosuccinate lyase (EC 4.3.2.2), encoded by (BB96_RS17565 or WP_000423729.1) or (WP_000423729.1 or BB96_RS17565). MetaNetX MNXR95494.
- 10-Formyltetrahydrofolate + 5-Amino-1-(5-Phospho-D-ribosyl)imidazole-4-carboxamide <=> 5-Formamido-1-(5-phospho-D-ribosyl)imidazole-4-carboxamide + 5,6,7,8-Tetrahydrofolate in the cytosol. Phosphoribosylaminoimidazolecarboxamide Formyltransferase (EC 2.1.2.3), encoded by 1005411.3.4902_12.peg. Rhea 22195; KEGG R04560; MetaNetX MNXR95639.
- H2O + IMP <=> 5-Formamido-1-(5-phospho-D-ribosyl)imidazole-4-carboxamide in the cytosol. IMP Cyclohydrolase (EC 2.1.2.3, 3.5.4.10), encoded by 1005411.3.4902_12.peg. Rhea 18448; KEGG R01127; MetaNetX MNXR100783.
- L-glutamine + H2O + 5-Phospho-alpha-D-ribose 1-diphosphate => L-glutamate + Diphosphate + 5-Phospho-beta-D-ribosylamine in the cytosol. Glutamine Phosphoribosyldiphosphate Amidotransferase (EC 2.4.2.14), encoded by 1005411.3.3040.peg. Rhea 14908; KEGG R01072; MetaNetX MNXR100287.
- ATP + Glycine + 5-Phospho-beta-D-ribosylamine => ADP + N1-(5-Phospho-D-ribosyl)glycinamide + H+ + phosphate in the cytosol. phosphoribosylglycinamide synthetase (EC 6.3.4.13), encoded by 1005411.3.4901.peg. MetaNetX MNXR69784.
- 10-Formyltetrahydrofolate + N1-(5-Phospho-D-ribosyl)glycinamide => N2-Formyl-N1-(5-phospho-D-ribosyl)glycinamide + H+ + 5,6,7,8-Tetrahydrofolate in the cytosol. phosphoribosylglycinamide formyltransferase, irreversible (EC 2.1.2.2), encoded by 1005411.3.3274_3.peg. MetaNetX MNXR2551.
- ATP + N2-Formyl-N1-(5-phospho-D-ribosyl)glycinamide + L-glutamine + H2O => ADP + 2-(Formamido)-N1-(5-phospho-D-ribosyl)acetamidine + L-glutamate + H+ + phosphate in the cytosol. Phosphoribosylformylglycinamidine Synthase (EC 6.3.5.3), encoded by 1005411.3.3340_5_6.peg or 1005411.3.3340_5_6.peg. MetaNetX MNXR103165.
- ATP + 2-(Formamido)-N1-(5-phospho-D-ribosyl)acetamidine => ADP + 5-amino-1-(5-phospho-D-ribosyl)imidazole + 2 H+ + phosphate in the cytosol. phosphoribosylaminoimidazole synthase (EC 6.3.3.1), encoded by 1005411.3.3273_8.peg. MetaNetX MNXR103157.
- 5-amino-1-(5-phospho-D-ribosyl)imidazole + ATP + Bicarbonate => 5-amino-1-(5-phospho-D-ribosyl)imidazole-4-carboxylate + ADP + H+ + phosphate in the cytosol. Phosphoribosylaminoimidazole carboxylase (EC 4.1.1.21), encoded by 1005411.3.669_15.peg. MetaNetX MNXR79878.
- 5-amino-1-(5-phospho-D-ribosyl)imidazole-4-carboxylate + L-aspartate + ATP => (S)-2-[5-Amino-1-(5-phospho-D-ribosyl)imidazole-4-carboxamido]succinate + ADP + H+ + phosphate in the cytosol. phosphoribosylaminoimidazolesuccinocarboxamide synthase (EC 6.3.2.6), encoded by 1005411.3.3249_10.peg. MetaNetX MNXR103158.
- ATP + Formate + N1-(5-Phospho-D-ribosyl)glycinamide => ADP + N2-Formyl-N1-(5-phospho-D-ribosyl)glycinamide + H+ + phosphate in the cytosol. GAR transformylase-T (EC 2.1.2.-), encoded by WP_000173471.1 or BB96_RS13050. MetaNetX MNXR2552.
- ATP + Inosine => ADP + H+ + IMP in the cytosol. Insosine Kinase (EC 2.7.1.73), encoded by BB96_RS21775. Rhea 21143; KEGG R01131; MetaNetX MNXR100845.